target_model_Cluster04_nrps (kaist-sbml/gem): Tryptophan metabolism
Organism: an organism or community that the file does not name
6 reactions and 14 genes.

1. 2-Amino-3-carboxymuconate semialdehyde carboxy-lyase
   aminocarboxymuconate semialdehyde + H+ ⇌ 2-aminomuconic 6-semialdehyde + CO2  (cytoplasm)
   Genes: SAP1_RS07700 or SAP1_RS33220 or SAP1_RS33215 or SAP1_RS19920 or SAP1_RS32590 or SAP1_RS21785 or SAP1_RS37520 or SAP1_RS19730 or SAP1_RS18605 or SAP1_RS07520

2. Aryl-formylamine amidohydrolase
   H2O + 5-hydroxy-N-formylkynurenine ⇌ H+ + Formate + 5-hydroxy-L-kynurenine  (cytoplasm)
   Genes: SAP1_RS19900

3. N-Formyl-L-kynurenine amidohydrolase
   Formate + L-Kynurenine + H+ ⇌ H2O + L-Formylkynurenine  (cytoplasm)
   Genes: SAP1_RS19900

4. N-Formylanthranilate amidohydrolase
   H2O + N-Formylanthranilate ⇌ H+ + Anthranilate + Formate  (cytoplasm)
   Genes: SAP1_RS19900

5. L-tryptophan:oxygen 2-oxidoreductase (decarboxylating)
   O2 + L-Tryptophan ⇌ H2O + indole-3-acetamide + CO2  (cytoplasm)
   Genes: SAP1_RS35515

6. Indole-3-acetamide amidohydrolase
   H2O + indole-3-acetamide ⇌ (indol-3-yl)acetate + Ammonium  (cytoplasm)
   Genes: SAP1_RS37820 or SAP1_RS34500